Pathway: Carbon metabolism - Bacillus subtilis subsp. natto BEST195
KEGG pathway bso01200
Organism: Bacillus subtilis subsp. natto BEST195 (Prokaryotes > Bacteria > Bacilli > Bacillus)
Derived from the reference map by orthology, which does not show that the pathway is active here.
Class: Pathway map

Carbon metabolism is the most basic aspect of life. This map presents an overall view of central carbon metabolism, where the number of carbons is shown for each compound denoted by a circle, excluding a cofactor (CoA, CoM, THF, or THMPT) that is replaced by an asterisk. The map contains carbon utilization pathways of glycolysis (map00010), pentose phosphate pathway (map00030), and citrate cycle (map00020), and six known carbon fixation pathways (map00710 and map00720) as well as some pathways of methane metabolism (map00680). The six carbon fixation pathways are: (1) reductive pentose phosphate cycle (Calvin cycle) in plants and cyanobacteria that perform oxygenic photosynthesis, (2) reductive citrate cycle in photosynthetic green sulfur bacteria and some chemolithoautotrophs, (3) 3-hydroxypropionate bi-cycle in photosynthetic green nonsulfur bacteria, two variants of 4-hydroxybutyrate pathways in Crenarchaeota called (4) hydroxypropionate-hydroxybutyrate cycle and (5) dicarboxylate-hydroxybutyrate cycle, and (6) reductive acetyl-CoA pathway in methanogenic bacteria.

Pentose phosphate pathway (Pentose phosphate cycle) (module M00004, complete in this genome):
1. beta-D-Glucose 6-phosphate => D-Glucono-1,5-lactone 6-phosphate. beta-D-Glucose 6-phosphate + NADP+ <=> D-Glucono-1,5-lactone 6-phosphate + NADPH + H+ (R02736, EC 1.1.1.363, 1.1.1.49). Catalysed by glucose-6-phosphate 1-dehydrogenase: zwf (BSNT_08814). Alternatively: beta-D-Glucose 6-phosphate + NAD+ <=> D-Glucono-1,5-lactone 6-phosphate + NADH + H+ (R10907, EC 1.1.1.363). Catalysed by glucose-6-phosphate 1-dehydrogenase: zwf.
2. D-Glucono-1,5-lactone 6-phosphate => 6-Phospho-D-gluconate. D-Glucono-1,5-lactone 6-phosphate + H2O <=> 6-Phospho-D-gluconate (R02035, EC 3.1.1.31). Catalysed by 6-phosphogluconolactonase: ykgB (BSNT_07786).
3. 6-Phospho-D-gluconate => D-Ribulose 5-phosphate. 6-Phospho-D-gluconate + NADP+ <=> D-Ribulose 5-phosphate + CO2 + NADPH + H+ (R01528, EC 1.1.1.44). Catalysed by 6-phosphogluconate dehydrogenase: yqjI (BSNT_08815), yqeC (BSNT_09020), gntZ (BSNT_10696). Alternatively: 6-Phospho-D-gluconate + NAD+ <=> D-Ribulose 5-phosphate + CO2 + NADH + H+ (R10221, EC 1.1.1.343). Catalysed by 6-phosphogluconate dehydrogenase: yqjI, yqeC, gntZ.
4. D-Ribulose 5-phosphate <=> D-Xylulose 5-phosphate (R01529, EC 5.1.3.1). Catalysed by ribulose-phosphate 3-epimerase: rpe (BSNT_08091).
5. From the product of step 3: D-Ribulose 5-phosphate <=> D-Ribose 5-phosphate. D-Ribose 5-phosphate <=> D-Ribulose 5-phosphate (R01056, EC 5.3.1.6). Catalysed by ribose 5-phosphate isomerase B: rpiB (BSNT_10346).
6. D-Ribose 5-phosphate + D-Xylulose 5-phosphate <=> Sedoheptulose 7-phosphate + D-Glyceraldehyde 3-phosphate. Sedoheptulose 7-phosphate + D-Glyceraldehyde 3-phosphate <=> D-Ribose 5-phosphate + D-Xylulose 5-phosphate (R01641, EC 2.2.1.1). Catalysed by transketolase: tkt (BSNT_08370).
7. Sedoheptulose 7-phosphate + D-Glyceraldehyde 3-phosphate <=> D-Erythrose 4-phosphate + D-Fructose 6-phosphate (R08575, EC 2.2.1.2). Catalysed by transaldolase: ywjH (BSNT_10367).
8. D-Erythrose 4-phosphate + D-Xylulose 5-phosphate <=> D-Fructose 6-phosphate + D-Glyceraldehyde 3-phosphate. D-Fructose 6-phosphate + D-Glyceraldehyde 3-phosphate <=> D-Erythrose 4-phosphate + D-Xylulose 5-phosphate (R01067, EC 2.2.1.1). Catalysed by transketolase: tkt.
9. D-Fructose 6-phosphate <=> alpha-D-Glucose 6-phosphate. alpha-D-Glucose 6-phosphate <=> D-Fructose 6-phosphate (R13199, EC 5.3.1.9). Catalysed by glucose-6-phosphate isomerase: pgi (BSNT_09596).
10. alpha-D-Glucose 6-phosphate <=> beta-D-Glucose 6-phosphate (R02739, EC 5.3.1.9). Catalysed by glucose-6-phosphate isomerase: pgi.

Glycolysis (Embden-Meyerhof pathway), glucose => pyruvate (module M00001, complete in this genome):
1. alpha-D-Glucose => alpha-D-Glucose 6-phosphate. ATP + alpha-D-Glucose <=> ADP + alpha-D-Glucose 6-phosphate (R01786, EC 2.7.1.2). Catalysed by glucokinase: glcK (BSNT_08927).
2. alpha-D-Glucose 6-phosphate <=> D-Fructose 6-phosphate. Reaction R13199 (pgi), as in step 9 of module M00004.
3. D-Fructose 6-phosphate => D-Fructose 1,6-bisphosphate. ATP + D-Fructose 6-phosphate <=> ADP + D-Fructose 1,6-bisphosphate (R00756, EC 2.7.1.11). Catalysed by 6-phosphofructokinase 1: pfkA (BSNT_09342).
4. D-Fructose 1,6-bisphosphate <=> Glycerone phosphate + D-Glyceraldehyde 3-phosphate (R01068, EC 4.1.2.13). Catalysed by fructose-bisphosphate aldolase, class II: fbaA (BSNT_10368).
5. Glycerone phosphate <=> D-Glyceraldehyde 3-phosphate. D-Glyceraldehyde 3-phosphate <=> Glycerone phosphate (R01015, EC 5.3.1.1). Catalysed by triosephosphate isomerase (TIM): tpiA (BSNT_09970).
6. D-Glyceraldehyde 3-phosphate <=> 3-Phospho-D-glyceroyl phosphate. D-Glyceraldehyde 3-phosphate + Orthophosphate + NAD+ <=> 3-Phospho-D-glyceroyl phosphate + NADH + H+ (R01061, EC 1.2.1.12, 1.2.1.59). Catalysed by glyceraldehyde 3-phosphate dehydrogenase (phosphorylating): gapA (BSNT_09972); glyceraldehyde-3-phosphate dehydrogenase (NAD(P)+) (phosphorylating): gapB (BSNT_09321). Alternatively: D-Glyceraldehyde 3-phosphate + Orthophosphate + NADP+ <=> 3-Phospho-D-glyceroyl phosphate + NADPH + H+ (R01063, EC 1.2.1.59). Catalysed by glyceraldehyde-3-phosphate dehydrogenase (NAD(P)+) (phosphorylating): gapB.
7. 3-Phospho-D-glyceroyl phosphate <=> 3-Phospho-D-glycerate. ATP + 3-Phospho-D-glycerate <=> ADP + 3-Phospho-D-glyceroyl phosphate (R01512, EC 2.7.2.3). Catalysed by phosphoglycerate kinase: pgk (BSNT_09971).
8. 3-Phospho-D-glycerate <=> 2-Phospho-D-glycerate. 2-Phospho-D-glycerate <=> 3-Phospho-D-glycerate (R01518, EC 5.4.2.12). Catalysed by 2,3-bisphosphoglycerate-independent phosphoglycerate mutase: pgm (BSNT_09969).
9. 2-Phospho-D-glycerate <=> Phosphoenolpyruvate. 2-Phospho-D-glycerate <=> Phosphoenolpyruvate + H2O (R00658, EC 4.2.1.11). Catalysed by enolase 1/2/3: eno (BSNT_09968).
10. Phosphoenolpyruvate => Pyruvate. ATP + Pyruvate <=> ADP + Phosphoenolpyruvate (R00200, EC 2.7.1.40). Catalysed by pyruvate kinase: pyk (BSNT_09341).

Citrate cycle (TCA cycle, Krebs cycle) (module M00009, complete in this genome):
1. Acetyl-CoA + Oxaloacetate <=> Citrate. Citrate + CoA <=> Acetyl-CoA + H2O + Oxaloacetate (R00351, EC 2.3.3.1, 2.3.3.5). Catalysed by citrate synthase: citA (BSNT_07376), mmgD (BSNT_08846); 2-methylcitrate synthase: citZ (BSNT_09335).
2. Citrate => Isocitrate. Citrate <=> cis-Aconitate + H2O (R01325, EC 4.2.1.3). Catalysed by aconitate hydratase A / 2-methylisocitrate dehydratase: citB (BSNT_08380). Then: Isocitrate <=> cis-Aconitate + H2O (R01900, EC 4.2.1.3). Catalysed by aconitate hydratase A / 2-methylisocitrate dehydratase: citB. Alternatively: Citrate <=> Isocitrate (R01324, EC 4.2.1.3). Catalysed by aconitate hydratase A / 2-methylisocitrate dehydratase: citB.
3. Isocitrate => 2-Oxoglutarate. Isocitrate + NADP+ <=> Oxalosuccinate + NADPH + H+ (R01899, EC 1.1.1.42). Catalysed by isocitrate dehydrogenase: icd (BSNT_09334). Then: Oxalosuccinate <=> 2-Oxoglutarate + CO2 (R00268, EC 1.1.1.42). Catalysed by isocitrate dehydrogenase: icd. Alternatively: Isocitrate + NADP+ <=> 2-Oxoglutarate + CO2 + NADPH + H+ (R00267, EC 1.1.1.42). Catalysed by isocitrate dehydrogenase: icd.
4. 2-Oxoglutarate + Enzyme N6-(lipoyl)lysine => [Dihydrolipoyllysine-residue succinyltransferase] S-succinyldihydrolipoyllysine. 2-Oxoglutarate + Thiamin diphosphate <=> 3-Carboxy-1-hydroxypropyl-ThPP + CO2 (R00621, EC 1.2.4.2). Catalysed by 2-oxoglutarate dehydrogenase E1 component: kgd (BSNT_08500). Then: 3-Carboxy-1-hydroxypropyl-ThPP + Enzyme N6-(lipoyl)lysine <=> [Dihydrolipoyllysine-residue succinyltransferase] S-succinyldihydrolipoyllysine + Thiamin diphosphate (R03316, EC 1.2.4.2). Catalysed by 2-oxoglutarate dehydrogenase E1 component: kgd. Alternatively: 2-Oxoglutarate + Enzyme N6-(lipoyl)lysine <=> [Dihydrolipoyllysine-residue succinyltransferase] S-succinyldihydrolipoyllysine + CO2 (R01700, EC 1.2.4.2). Catalysed by 2-oxoglutarate dehydrogenase E1 component: kgd.
5. [Dihydrolipoyllysine-residue succinyltransferase] S-succinyldihydrolipoyllysine => Succinyl-CoA + Enzyme N6-(dihydrolipoyl)lysine. Succinyl-CoA + Enzyme N6-(dihydrolipoyl)lysine <=> CoA + [Dihydrolipoyllysine-residue succinyltransferase] S-succinyldihydrolipoyllysine (R02570, EC 2.3.1.61). Catalysed by 2-oxoglutarate dehydrogenase E2 component (dihydrolipoamide succinyltransferase): odhB (BSNT_08499).
6. Enzyme N6-(dihydrolipoyl)lysine => Enzyme N6-(lipoyl)lysine. Enzyme N6-(dihydrolipoyl)lysine + NAD+ <=> Enzyme N6-(lipoyl)lysine + NADH + H+ (R07618, EC 1.8.1.4). Catalysed by dihydrolipoyl dehydrogenase: acoL (BSNT_07186), pdhD (BSNT_07962), lpdV (BSNT_08838).
7. Succinyl-CoA <=> Succinate. ATP + Succinate + CoA <=> ADP + Orthophosphate + Succinyl-CoA (R00405, EC 6.2.1.5). Catalysed by succinyl-CoA synthetase alpha subunit: sucD (BSNT_08121); succinyl-CoA synthetase beta subunit: sucC (BSNT_08120).
8. Succinate <=> Fumarate. Quinone + Succinate <=> Hydroquinone + Fumarate (R02164, EC 1.3.5.1). Catalysed by succinate dehydrogenase flavoprotein subunit: sdhA (BSNT_09263); succinate dehydrogenase iron-sulfur subunit: sdhB (BSNT_09262); succinate dehydrogenase cytochrome b subunit: sdhC (BSNT_09264).
9. Fumarate <=> (S)-Malate. (S)-Malate <=> Fumarate + H2O (R01082, EC 4.2.1.2). Catalysed by fumarate hydratase, class II: fumC (BSNT_09026), fumC (BSNT_09811).
10. (S)-Malate <=> Oxaloacetate. (S)-Malate + NAD+ <=> Oxaloacetate + NADH + H+ (R00342, EC 1.1.1.37). Catalysed by malate dehydrogenase: mdh (BSNT_09333).

Methylcitrate cycle (module M00982, complete in this genome):
1. Oxaloacetate + Propanoyl-CoA <=> 2-Methylcitrate. 2-Methylcitrate + CoA <=> Propanoyl-CoA + Oxaloacetate + H2O (R00931, EC 2.3.3.5). Catalysed by 2-methylcitrate synthase: citZ.
2. 2-Methylcitrate => 2-Methyl-trans-aconitate. Reaction R11263. No gene is listed for this step.
3. 2-Methyl-trans-aconitate => (Z)-But-2-ene-1,2,3-tricarboxylate. Reaction R11264. No gene is listed for this step.
  Alternative to steps 2-3: 2-Methylcitrate => (Z)-But-2-ene-1,2,3-tricarboxylate. 2-Methylcitrate <=> (Z)-But-2-ene-1,2,3-tricarboxylate + H2O (R04424, EC 4.2.1.79). Catalysed by 2-methylcitrate dehydratase: prpD (BSNT_08845).
4. (Z)-But-2-ene-1,2,3-tricarboxylate <=> (2S,3R)-3-Hydroxybutane-1,2,3-tricarboxylate. (2S,3R)-3-Hydroxybutane-1,2,3-tricarboxylate <=> (Z)-But-2-ene-1,2,3-tricarboxylate + H2O (R04425, EC 4.2.1.99). Catalysed by aconitate hydratase A / 2-methylisocitrate dehydratase: citB.
5. (2S,3R)-3-Hydroxybutane-1,2,3-tricarboxylate <=> Succinate. (2S,3R)-3-Hydroxybutane-1,2,3-tricarboxylate <=> Pyruvate + Succinate (R00409, EC 4.1.3.30). Catalysed by methylisocitrate lyase: yqiQ (BSNT_08844).
6. Succinate <=> Fumarate. Reaction R02164 (sdhA, sdhB, sdhC), as in step 8 of module M00009.
7. Fumarate <=> (S)-Malate. Reaction R01082 (fumC), as in step 9 of module M00009.
8. (S)-Malate <=> Oxaloacetate. Reaction R00342 (mdh), as in step 10 of module M00009.

Formaldehyde assimilation, ribulose monophosphate pathway (module M00345, complete in this genome):
1. D-Ribulose 5-phosphate + Formaldehyde <=> D-arabino-Hex-3-ulose 6-phosphate (R05338, EC 4.1.2.43). Catalysed by 3-hexulose-6-phosphate synthase: hxlA (BSNT_06681).
2. D-arabino-Hex-3-ulose 6-phosphate <=> D-Fructose 6-phosphate (R05339, EC 5.3.1.27). Catalysed by 6-phospho-3-hexuloisomerase: hxlB (BSNT_06680).
3. D-Fructose 6-phosphate => D-Fructose 1,6-bisphosphate. Reaction R00756 (pfkA), as in step 3 of module M00001.
4. D-Fructose 1,6-bisphosphate <=> D-Glyceraldehyde 3-phosphate. Reaction R01068 (fbaA), as in step 4 of module M00001.

Glycine cleavage system (module M00621, complete in this genome):
1. Glycine + Lipoylprotein <=> [Protein]-S8-aminomethyldihydrolipoyllysine + CO2 (R03425, EC 1.4.4.2). Catalysed by glycine cleavage system P protein (glycine dehydrogenase) subunit 1: gcvPA (BSNT_08893); glycine cleavage system P protein (glycine dehydrogenase) subunit 2: gcvPB (BSNT_08892).
2. [Protein]-S8-aminomethyldihydrolipoyllysine + Tetrahydrofolate <=> Dihydrolipoylprotein + 5,10-Methylenetetrahydrofolate + Ammonia (R04125, EC 2.1.2.10). Catalysed by glycine cleavage system T protein (aminomethyltransferase): gcvT (BSNT_08894).
3. Dihydrolipoylprotein => Lipoylprotein. Dihydrolipoylprotein + NAD+ <=> Lipoylprotein + NADH + H+ (R03815, EC 1.8.1.4). Catalysed by dihydrolipoyl dehydrogenase: acoL, pdhD, lpdV.
4. From the substrate of step 2: Glycine + Tetrahydrofolate => Ammonia + 5,10-Methylenetetrahydrofolate. Glycine + Tetrahydrofolate + NAD+ <=> 5,10-Methylenetetrahydrofolate + Ammonia + CO2 + NADH + H+ (R01221, EC 1.4.1.27). Catalysed by glycine cleavage system P protein (glycine dehydrogenase) subunit 1: gcvPA; glycine cleavage system P protein (glycine dehydrogenase) subunit 2: gcvPB; dihydrolipoyl dehydrogenase: acoL, pdhD, lpdV; glycine cleavage system T protein (aminomethyltransferase): gcvT; glycine cleavage system H protein: gcvH (BSNT_09770).

Serine biosynthesis, glycerate-3P => serine (module M00020, complete in this genome):
1. 3-Phospho-D-glycerate => 3-Phosphonooxypyruvate. 3-Phospho-D-glycerate + NAD+ <=> 3-Phosphonooxypyruvate + NADH + H+ (R01513, EC 1.1.1.95). Catalysed by D-3-phosphoglycerate dehydrogenase / 2-oxoglutarate reductase: serA (BSNT_08710).
2. 3-Phosphonooxypyruvate => O-Phospho-L-serine. O-Phospho-L-serine + 2-Oxoglutarate <=> 3-Phosphonooxypyruvate + L-Glutamate (R04173, EC 2.6.1.52). Catalysed by phosphoserine aminotransferase: serC (BSNT_07438).
3. O-Phospho-L-serine => L-Serine. O-Phospho-L-serine + H2O <=> L-Serine + Orthophosphate (R00582, EC 3.1.3.3). Catalysed by phosphoserine phosphatase: ysaA (BSNT_09313).

Cysteine biosynthesis, serine => cysteine (module M00021, complete in this genome):
1. L-Serine => O-Acetyl-L-serine. L-Serine + Acetyl-CoA <=> O-Acetyl-L-serine + CoA (R00586, EC 2.3.1.30). Catalysed by serine O-acetyltransferase: cysE (BSNT_06384).
2. O-Acetyl-L-serine + Hydrogen sulfide => L-Cysteine. O-Acetyl-L-serine + Hydrogen sulfide <=> L-Cysteine + Acetate (R00897, EC 2.5.1.47). Catalysed by cysteine synthase: cysK (BSNT_06346), ytkP (BSNT_09417).

Phosphate acetyltransferase-acetate kinase pathway, acetyl-CoA => acetate (module M00579, complete in this genome):
1. Acetyl-CoA <=> Acetyl phosphate. Acetyl-CoA + Orthophosphate <=> CoA + Acetyl phosphate (R00230, EC 2.3.1.8). Catalysed by phosphate acetyltransferase: eutD (BSNT_10424).
2. Acetyl phosphate <=> Acetate. ATP + Acetate <=> ADP + Acetyl phosphate (R00315, EC 2.7.2.1). Catalysed by acetate kinase: ackA (BSNT_09362).

Reductive pentose phosphate cycle (Calvin cycle) (module M00165, partly present):
1. CO2 + D-Ribulose 1,5-bisphosphate => 3-Phospho-D-glycerate. Reaction R00024. No gene is listed for this step.
2. 3-Phospho-D-glycerate <=> 3-Phospho-D-glyceroyl phosphate. Reaction R01512 (pgk), as in step 7 of module M00001.
3. 3-Phospho-D-glyceroyl phosphate <=> D-Glyceraldehyde 3-phosphate. Reaction R01061 (gapA, gapB), as in step 6 of module M00001. Alternatively: Reaction R01063 (gapB), as in step 6 of module M00001.
4. D-Glyceraldehyde 3-phosphate <=> Glycerone phosphate. Reaction R01015 (tpiA), as in step 5 of module M00001.
5. D-Glyceraldehyde 3-phosphate + Glycerone phosphate <=> D-Fructose 1,6-bisphosphate. Reaction R01068 (fbaA), as in step 4 of module M00001.
6. D-Fructose 1,6-bisphosphate => D-Fructose 6-phosphate. D-Fructose 1,6-bisphosphate + H2O <=> D-Fructose 6-phosphate + Orthophosphate (R00762, EC 3.1.3.11). Catalysed by fructose-1,6-bisphosphatase II: glpX (BSNT_10364).
7. D-Fructose 6-phosphate + D-Glyceraldehyde 3-phosphate <=> D-Erythrose 4-phosphate + D-Xylulose 5-phosphate. Reaction R01067 (tkt), as in step 8 of module M00004.
8. D-Erythrose 4-phosphate + Glycerone phosphate => Sedoheptulose 1,7-bisphosphate. Sedoheptulose 1,7-bisphosphate <=> Glycerone phosphate + D-Erythrose 4-phosphate (R01829, EC 4.1.2.13). Catalysed by fructose-bisphosphate aldolase, class II: fbaA.
9. From the product of step 7: D-Erythrose 4-phosphate + D-Fructose 6-phosphate <=> Sedoheptulose 7-phosphate + D-Glyceraldehyde 3-phosphate. Reaction R08575 (ywjH), as in step 7 of module M00004.
10. From the product of step 8: Sedoheptulose 1,7-bisphosphate => Sedoheptulose 7-phosphate. Reaction R01845. No gene is listed for this step.
11. Sedoheptulose 7-phosphate + D-Glyceraldehyde 3-phosphate <=> D-Ribose 5-phosphate + D-Xylulose 5-phosphate. Reaction R01641 (tkt), as in step 6 of module M00004.
12. D-Ribose 5-phosphate <=> D-Ribulose 5-phosphate. Reaction R01056 (rpiB), as in step 5 of module M00004.
13. From the product of step 11: D-Xylulose 5-phosphate <=> D-Ribulose 5-phosphate. Reaction R01529 (rpe), as in step 4 of module M00004.
14. D-Ribulose 5-phosphate => D-Ribulose 1,5-bisphosphate. Reaction R01523. No gene is listed for this step.

Semi-phosphorylative Entner-Doudoroff pathway, gluconate => glycerate-3P (module M00308, partly present):
1. D-Gluconic acid => 2-Dehydro-3-deoxy-D-gluconate. Reaction R01538. No gene is listed for this step.
2. 2-Dehydro-3-deoxy-D-gluconate => 2-Dehydro-3-deoxy-6-phospho-D-gluconate. ATP + 2-Dehydro-3-deoxy-D-gluconate <=> ADP + 2-Dehydro-3-deoxy-6-phospho-D-gluconate (R01541, EC 2.7.1.45). Catalysed by 2-dehydro-3-deoxygluconokinase: kdgK (BSNT_08605).
3. 2-Dehydro-3-deoxy-6-phospho-D-gluconate <=> D-Glyceraldehyde 3-phosphate + Pyruvate (R05605, EC 4.1.2.14). Catalysed by 2-dehydro-3-deoxyphosphogluconate aldolase / (4S)-4-hydroxy-2-oxoglutarate aldolase: kdgA (BSNT_08604).
4. D-Glyceraldehyde 3-phosphate <=> 3-Phospho-D-glyceroyl phosphate. Reaction R01061 (gapA, gapB), as in step 6 of module M00001. Alternatively: Reaction R01063 (gapB), as in step 6 of module M00001.
5. 3-Phospho-D-glyceroyl phosphate <=> 3-Phospho-D-glycerate. Reaction R01512 (pgk), as in step 7 of module M00001.

Further reactions:
  Acetyl-CoA => Malonyl-CoA. ATP + Acetyl-CoA + HCO3- <=> ADP + Orthophosphate + Malonyl-CoA (R00742, EC 6.4.1.2). Catalysed by acetyl-CoA carboxylase, biotin carboxylase subunit: yngH (BSNT_08412), accC (BSNT_08868); acetyl-CoA carboxylase carboxyl transferase subunit alpha: accA (BSNT_09343); acetyl-CoA carboxylase carboxyl transferase subunit beta: accD (BSNT_09344); acetyl-CoA carboxylase biotin carboxyl carrier protein: BSNT_08411, accB (BSNT_08869).
  Propanoyl-CoA => (S)-Methylmalonyl-CoA. ATP + Propanoyl-CoA + HCO3- <=> ADP + Orthophosphate + (S)-Methylmalonyl-CoA (R01859, EC 6.4.1.3). Catalysed by propionyl-CoA carboxylase beta subunit: BSNT_08822.
  (S)-Methylmalonyl-CoA => (R)-Methylmalonyl-CoA. (R)-Methylmalonyl-CoA <=> (S)-Methylmalonyl-CoA (R02765, EC 5.1.99.1). Catalysed by methylmalonyl-CoA/ethylmalonyl-CoA epimerase: yqjC (BSNT_08824).
  Crotonoyl-CoA <=> (S)-3-Hydroxybutanoyl-CoA. (S)-3-Hydroxybutanoyl-CoA <=> Crotonoyl-CoA + H2O (R03026, EC 4.2.1.150). Catalysed by short-chain-enoyl-CoA hydratase: yngF (BSNT_08409).
  (S)-3-Hydroxybutanoyl-CoA <=> Acetoacetyl-CoA. (S)-3-Hydroxybutanoyl-CoA + NAD+ <=> Acetoacetyl-CoA + NADH + H+ (R01975, EC 1.1.1.35). Catalysed by 3-hydroxyacyl-CoA dehydrogenase: fadN (BSNT_09774).
  Acetoacetyl-CoA <=> Acetyl-CoA. 2 Acetyl-CoA <=> CoA + Acetoacetyl-CoA (R00238, EC 2.3.1.9). Catalysed by acetyl-CoA C-acetyltransferase: yhfS (BSNT_07473), mmgA (BSNT_08849).
  (2S)-Ethylmalonyl-CoA <=> (2R)-Ethylmalonyl-CoA (R09979, EC 5.1.99.1). Catalysed by methylmalonyl-CoA/ethylmalonyl-CoA epimerase: yqjC.
  Pyruvate => Oxaloacetate. ATP + Pyruvate + HCO3- <=> ADP + Orthophosphate + Oxaloacetate (R00344, EC 6.4.1.1). Catalysed by pyruvate carboxylase: pycA (BSNT_07992).
  Hydrogen peroxide => Oxygen. 2 Hydrogen peroxide <=> Oxygen + 2 H2O (R00009, EC 1.11.1.6). Catalysed by catalase: katA (BSNT_07288), BSNT_10531, katE (BSNT_10576).
  Glycine => L-Serine. 5,10-Methylenetetrahydrofolate + Glycine + H2O <=> Tetrahydrofolate + L-Serine (R00945, EC 2.1.2.1). Catalysed by glycine hydroxymethyltransferase: glyA (BSNT_10344).
  (S)-Malate <=> Pyruvate. (S)-Malate + NAD+ <=> Pyruvate + CO2 + NADH + H+ (R00214, EC 1.1.1.38). Catalysed by malate dehydrogenase (oxaloacetate-decarboxylating): mleA (BSNT_08777), ytsJ (BSNT_09345), malS (BSNT_09408), ywkA (BSNT_10359).
  Acetate => Acetyl-CoA. ATP + Acetate + CoA <=> AMP + Diphosphate + Acetyl-CoA (R00235, EC 6.2.1.1). Catalysed by acetyl-CoA synthetase: ytcI (BSNT_09372), acsA (BSNT_09387).
  10-Formyltetrahydrofolate => 5,10-Methenyltetrahydrofolate. 5,10-Methenyltetrahydrofolate + H2O <=> 10-Formyltetrahydrofolate + H+ (R01655, EC 3.5.4.9). Catalysed by methylenetetrahydrofolate dehydrogenase (NADP+) / methenyltetrahydrofolate cyclohydrolase: folD (BSNT_08865).
  5,10-Methenyltetrahydrofolate => 5,10-Methylenetetrahydrofolate. 5,10-Methylenetetrahydrofolate + NADP+ <=> 5,10-Methenyltetrahydrofolate + NADPH (R01220, EC 1.5.1.5). Catalysed by methylenetetrahydrofolate dehydrogenase (NADP+) / methenyltetrahydrofolate cyclohydrolase: folD.
  Propanoyl-CoA => Propenoyl-CoA. Electron-transferring flavoprotein + Propanoyl-CoA <=> Reduced electron-transferring flavoprotein + Propenoyl-CoA (R04432, EC 1.3.8.1). Catalysed by butyryl-CoA dehydrogenase: acdA (BSNT_10374).
  3-Oxopropanoate => Acetyl-CoA. 3-Oxopropanoate + CoA + NAD+ <=> Acetyl-CoA + CO2 + NADH + H+ (R00705, EC 1.2.1.18, 1.2.1.27). Catalysed by malonate-semialdehyde dehydrogenase (acetylating) / methylmalonate-semialdehyde dehydrogenase: mmsA (BSNT_10663).
  3-Oxopropanoate => Acetyl-CoA. 3-Oxopropanoate + CoA + NADP+ <=> Acetyl-CoA + CO2 + NADPH + H+ (R00706, EC 1.2.1.18). Catalysed by malonate-semialdehyde dehydrogenase (acetylating) / methylmalonate-semialdehyde dehydrogenase: mmsA.
  Oxaloacetate => Phosphoenolpyruvate. ATP + Oxaloacetate <=> ADP + Phosphoenolpyruvate + CO2 (R00341, EC 4.1.1.49). Catalysed by phosphoenolpyruvate carboxykinase (ATP): pckA (BSNT_09479).
  D-Ribose 5-phosphate <=> 5-Phospho-alpha-D-ribose 1-diphosphate. ATP + D-Ribose 5-phosphate <=> AMP + 5-Phospho-alpha-D-ribose 1-diphosphate (R01049, EC 2.7.6.1). Catalysed by ribose-phosphate pyrophosphokinase: prs (BSNT_00088).
  Pyruvate => Acetyl-CoA. Pyruvate + CoA + NAD+ <=> Acetyl-CoA + CO2 + NADH + H+ (R00209, EC 1.2.1.104). Catalysed by pyruvate dehydrogenase E1 component subunit alpha: pdhA (BSNT_07959); pyruvate dehydrogenase E1 component subunit beta: pdhB (BSNT_07960); dihydrolipoyl dehydrogenase: acoL, pdhD, lpdV; pyruvate dehydrogenase E2 component (dihydrolipoyllysine-residue acetyltransferase): acoC (BSNT_07185), pdhC (BSNT_07961).
  Butanoyl-CoA => Crotonoyl-CoA. Butanoyl-CoA + FAD <=> FADH2 + Crotonoyl-CoA (R01175, EC 1.3.8.1). Catalysed by butyryl-CoA dehydrogenase: acdA.
  (S)-3-Hydroxybutanoyl-CoA <=> Acetoacetyl-CoA. (S)-3-Hydroxybutanoyl-CoA + NADP+ <=> Acetoacetyl-CoA + NADPH + H+ (R01976, EC 1.1.1.157). Catalysed by 3-hydroxybutyryl-CoA dehydrogenase: BSNT_08848.
  2-Oxoglutarate => Succinyl-CoA. 2-Oxoglutarate + CoA + NAD+ <=> Succinyl-CoA + CO2 + NADH + H+ (R08549, EC 1.2.1.105). Catalysed by 2-oxoglutarate dehydrogenase E1 component: kgd; dihydrolipoyl dehydrogenase: acoL, pdhD, lpdV; 2-oxoglutarate dehydrogenase E2 component (dihydrolipoamide succinyltransferase): odhB.
  alpha-D-Glucose 6-phosphate <=> beta-D-Fructose 6-phosphate (R02740, EC 5.3.1.9). Catalysed by glucose-6-phosphate isomerase: pgi.
  L-Serine => Ammonia + Pyruvate. L-Serine <=> Pyruvate + Ammonia (R00220, EC 4.3.1.17, 4.3.1.19). Catalysed by L-serine dehydratase: sdaAB (BSNT_08096), sdaAA (BSNT_08097); threonine dehydratase: ilvA (BSNT_08567).
  Formate => CO2. Formate + NAD+ <=> H+ + CO2 + NADH (R00519, EC 1.17.1.9). Catalysed by formate dehydrogenase major subunit: BSNT_07685, yrhE (BSNT_09114).
  D-Gluconic acid => 6-Phospho-D-gluconate. ATP + D-Gluconic acid <=> ADP + 6-Phospho-D-gluconate (R01737, EC 2.7.1.12). Catalysed by gluconokinase: gntK (BSNT_10694).
  Formaldehyde => Formate. Formaldehyde + NAD+ + H2O <=> Formate + NADH + H+ (R00604, EC 1.2.1.46). Catalysed by glutathione-independent formaldehyde dehydrogenase: yycR (BSNT_10731).
  Formaldehyde => Formate. S-(Hydroxymethyl)glutathione + NAD+ <=> S-Formylglutathione + NADH + H+ (R06983, EC 1.1.1.284). Catalysed by S-(hydroxymethyl)glutathione dehydrogenase / alcohol dehydrogenase: adhB (BSNT_09084).
  Links beta-D-Glucose and D-Glucono-1,5-lactone. beta-D-Glucose + NAD+ <=> D-Glucono-1,5-lactone + NADH + H+ (R01520, EC 1.1.1.47). Catalysed by glucose 1-dehydrogenase: ycdF (BSNT_06602), gdh (BSNT_06735).
  Links beta-D-Glucose and D-Glucono-1,5-lactone. beta-D-Glucose + NADP+ <=> D-Glucono-1,5-lactone + NADPH + H+ (R01521, EC 1.1.1.47). Catalysed by glucose 1-dehydrogenase: ycdF, gdh.

Modules complete in this genome:
  Serine biosynthesis, glycerate-3P => serine (M00020)
  Cysteine biosynthesis, serine => cysteine (M00021)
  Formaldehyde assimilation, ribulose monophosphate pathway (M00345)
  Citrate cycle, first carbon oxidation, oxaloacetate => 2-oxoglutarate (M00010)
  Citrate cycle, second carbon oxidation, 2-oxoglutarate => oxaloacetate (M00011)
  Glycolysis, core module involving three-carbon compounds (M00002)
  Pentose phosphate pathway (Pentose phosphate cycle) (M00004)
  PRPP biosynthesis, ribose-5P => PRPP (M00005)
  Pentose phosphate pathway, oxidative phase, glucose-6P => ribulose-5P (M00006)
  Glycolysis (Embden-Meyerhof pathway), glucose => pyruvate (M00001)
  Pentose phosphate pathway, non-oxidative phase, fructose-6P => ribose-5P (M00007)
  Citrate cycle (TCA cycle, Krebs cycle) (M00009)
  Glycine cleavage system (M00621)
  Phosphate acetyltransferase-acetate kinase pathway, acetyl-CoA => acetate (M00579)
  Pyruvate oxidation, pyruvate => acetyl-CoA (M00307)
  Methylcitrate cycle (M00982)
